# Folate biosynthesis - Alteromonas mediterranea UM4b
KEGG pathway amad00790
Organism: Alteromonas mediterranea UM4b (Prokaryotes > Bacteria > other Gammaproteobacteria > Alteromonas)
Derived from the reference map by orthology, which does not show that the pathway is active here.
Class: Metabolism > Metabolism of cofactors and vitamins

Tetrahydrofolate biosynthesis, GTP => THF (module M00126, complete in this genome):
Step 1: GTP => Formamidopyrimidine nucleoside triphosphate. GTP + H2O <=> Formamidopyrimidine nucleoside triphosphate (R00428, EC 3.5.4.16). Catalysed by GTP cyclohydrolase IA: folE (I636_17830).
Step 2: Formamidopyrimidine nucleoside triphosphate => 2,5-Diaminopyrimidine nucleoside triphosphate. Formamidopyrimidine nucleoside triphosphate + H2O <=> 2,5-Diaminopyrimidine nucleoside triphosphate + Formate (R05046, EC 3.5.4.16). Catalysed by GTP cyclohydrolase IA: folE.
Step 3: 2,5-Diaminopyrimidine nucleoside triphosphate <=> 2,5-Diamino-6-(5'-triphosphoryl-3',4'-trihydroxy-2'-oxopentyl)-amino-4-oxopyrimidine (R05048, EC 3.5.4.16). Catalysed by GTP cyclohydrolase IA: folE.
Step 4: 2,5-Diamino-6-(5'-triphosphoryl-3',4'-trihydroxy-2'-oxopentyl)-amino-4-oxopyrimidine => 7,8-Dihydroneopterin 3'-triphosphate. 7,8-Dihydroneopterin 3'-triphosphate + H2O <=> 2,5-Diamino-6-(5'-triphosphoryl-3',4'-trihydroxy-2'-oxopentyl)-amino-4-oxopyrimidine (R04639, EC 3.5.4.16). Catalysed by GTP cyclohydrolase IA: folE.
Step 5: 7,8-Dihydroneopterin 3'-triphosphate => Dihydroneopterin phosphate. 7,8-Dihydroneopterin 3'-triphosphate + H2O <=> Dihydroneopterin phosphate + Diphosphate (R04638, EC 3.6.1.67). Catalysed by dihydroneopterin triphosphate diphosphatase: I636_06980.
Step 6: Dihydroneopterin phosphate => 7,8-Dihydroneopterin. Reaction R04621. No gene is listed for this step.
- Alternative to steps 5-6: 7,8-Dihydroneopterin 3'-triphosphate => 7,8-Dihydroneopterin. 7,8-Dihydroneopterin 3'-triphosphate + 3 H2O <=> 7,8-Dihydroneopterin + 3 Orthophosphate (R04620, EC 3.1.3.1). Catalysed by alkaline phosphatase: I636_13550; alkaline phosphatase D: I636_17210.
Step 7: 7,8-Dihydroneopterin => 6-(Hydroxymethyl)-7,8-dihydropterin. 7,8-Dihydroneopterin <=> Glycolaldehyde + 6-(Hydroxymethyl)-7,8-dihydropterin (R03504, EC 4.1.2.25). Catalysed by 7,8-dihydroneopterin aldolase/epimerase/oxygenase: I636_03495.
Step 8: 6-(Hydroxymethyl)-7,8-dihydropterin => 6-Hydroxymethyl-7,8-dihydropterin diphosphate. ATP + 6-(Hydroxymethyl)-7,8-dihydropterin <=> AMP + 6-Hydroxymethyl-7,8-dihydropterin diphosphate (R03503, EC 2.7.6.3). Catalysed by 2-amino-4-hydroxy-6-hydroxymethyldihydropteridine diphosphokinase: I636_03500, I636_17590.
Step 9: From the product of step 7: 6-(Hydroxymethyl)-7,8-dihydropterin => Dihydropteroate. 6-(Hydroxymethyl)-7,8-dihydropterin + 4-Aminobenzoate <=> Dihydropteroate + H2O (R03066, EC 2.5.1.15). Catalysed by dihydropteroate synthase: I636_09520.
Step 10: From the product of step 8: 6-Hydroxymethyl-7,8-dihydropterin diphosphate => Dihydropteroate. 6-Hydroxymethyl-7,8-dihydropterin diphosphate + 4-Aminobenzoate <=> Diphosphate + Dihydropteroate (R03067, EC 2.5.1.15). Catalysed by dihydropteroate synthase: I636_09520.
Step 11: Dihydropteroate => Dihydrofolate. ATP + Dihydropteroate + L-Glutamate <=> ADP + Orthophosphate + Dihydrofolate (R02237, EC 6.3.2.12, 6.3.2.17). Catalysed by dihydrofolate synthase / folylpolyglutamate synthase: I636_12265.
Step 12: Dihydrofolate <=> Tetrahydrofolate. Tetrahydrofolate + NAD+ <=> Dihydrofolate + NADH + H+ (R00936, EC 1.5.1.3). Catalysed by dihydrofolate reductase: I636_02965; dihydromonapterin reductase / dihydrofolate reductase: I636_17835. Alternatively: Tetrahydrofolate + NADP+ <=> Dihydrofolate + NADPH + H+ (R00939, EC 1.5.1.3). Catalysed by dihydrofolate reductase: I636_02965; dihydromonapterin reductase / dihydrofolate reductase: I636_17835.

PreQ1 biosynthesis, GTP => 7-Aminomethyl-7-deazaguanine (module M00988, partly present):
Step 1: GTP => Formamidopyrimidine nucleoside triphosphate. Reaction R00428 (folE), as in step 1 of module M00126.
Step 2: Formamidopyrimidine nucleoside triphosphate => 2,5-Diaminopyrimidine nucleoside triphosphate. Reaction R05046 (folE), as in step 2 of module M00126.
Step 3: 2,5-Diaminopyrimidine nucleoside triphosphate => 2,5-Diamino-6-(5'-triphosphoryl-3',4'-trihydroxy-2'-oxopentyl)-amino-4-oxopyrimidine. Reaction R05048 (folE), as in step 3 of module M00126.
Step 4: 2,5-Diamino-6-(5'-triphosphoryl-3',4'-trihydroxy-2'-oxopentyl)-amino-4-oxopyrimidine => 7,8-Dihydroneopterin 3'-triphosphate. Reaction R04639 (folE), as in step 4 of module M00126.
Step 5: 7,8-Dihydroneopterin 3'-triphosphate => 6-Carboxy-5,6,7,8-tetrahydropterin. Reaction R09959. No gene is listed for this step.
Step 6: 6-Carboxy-5,6,7,8-tetrahydropterin => 7-Carboxy-7-carbaguanine. 6-Carboxy-5,6,7,8-tetrahydropterin <=> 7-Carboxy-7-carbaguanine + Ammonia (R10002, EC 4.3.99.3). Catalysed by 7-carboxy-7-deazaguanine synthase: I636_06585.
Step 7: 7-Carboxy-7-carbaguanine => 7-Cyano-7-carbaguanine. 2 ATP + Ammonia + 7-Carboxy-7-carbaguanine <=> 2 AMP + 2 Diphosphate + 7-Cyano-7-carbaguanine (R09978, EC 6.3.4.20). Catalysed by 7-cyano-7-deazaguanine synthase: I636_06580.
Step 8: 7-Cyano-7-carbaguanine => 7-Aminomethyl-7-carbaguanine. 7-Aminomethyl-7-carbaguanine + 2 NADP+ <=> 7-Cyano-7-carbaguanine + 2 NADPH + 2 H+ (R07605, EC 1.7.1.13). Catalysed by 7-cyano-7-deazaguanine reductase: queF (I636_04760).

Further reactions:
- GTP => 2,5-Diamino-6-(5-phospho-D-ribosylamino)pyrimidin-4(3H)-one. GTP + 4 H2O <=> Formate + 2,5-Diamino-6-(5-phospho-D-ribosylamino)pyrimidin-4(3H)-one + 2 Orthophosphate (R00425, EC 3.5.4.25). Catalysed by GTP cyclohydrolase II: I636_00905; 3,4-dihydroxy 2-butanone 4-phosphate synthase / GTP cyclohydrolase II: I636_12960.
- GTP => (8S)-3',8-Cyclo-7,8-dihydroguanosine 5'-triphosphate. GTP + S-Adenosyl-L-methionine + Reduced acceptor <=> (8S)-3',8-Cyclo-7,8-dihydroguanosine 5'-triphosphate + 5'-Deoxyadenosine + L-Methionine + Acceptor (R09394, EC 4.1.99.22). Catalysed by GTP 3',8-cyclase: moaA (I636_07305).
- (8S)-3',8-Cyclo-7,8-dihydroguanosine 5'-triphosphate => Precursor Z. (8S)-3',8-Cyclo-7,8-dihydroguanosine 5'-triphosphate + H2O <=> Precursor Z + Diphosphate (R11372, EC 4.6.1.17). Catalysed by cyclic pyranopterin monophosphate synthase: I636_11395.
- 7,8-Dihydroneopterin 3'-triphosphate <=> 7,8-Dihydromonapterin 3'-triphosphate (R11082, EC 5.1.99.7). Catalysed by D-erythro-7,8-dihydroneopterin triphosphate epimerase: folX (I636_07375).
- 7,8-Dihydroneopterin => 7,8-Dihydroxanthopterin. 7,8-Dihydroneopterin + Oxygen <=> 7,8-Dihydroxanthopterin + Formate + Glycolaldehyde (R11037, EC 1.13.11.81). Catalysed by 7,8-dihydroneopterin aldolase/epimerase/oxygenase: I636_03495.
- 7,8-Dihydroneopterin <=> 7,8-Dihydromonapterin (R11073, EC 5.1.99.8). Catalysed by 7,8-dihydroneopterin aldolase/epimerase/oxygenase: I636_03495.
- 7,8-Dihydromonapterin => 5,6,7,8-Tetrahydromonapterin. 5,6,7,8-Tetrahydromonapterin + NADP+ <=> 7,8-Dihydromonapterin + NADPH + H+ (R11019, EC 1.5.1.50). Catalysed by dihydromonapterin reductase / dihydrofolate reductase: I636_17835.
- Dihydrofolate <=> Folate. Dihydrofolate + NAD+ <=> Folate + NADH + H+ (R02235, EC 1.5.1.3). Catalysed by dihydrofolate reductase: I636_02965.
- Folate => Tetrahydrofolate. Tetrahydrofolate + 2 NAD+ <=> Folate + 2 NADH + 2 H+ (R00937, EC 1.5.1.3). Catalysed by dihydrofolate reductase: I636_02965.
- Tetrahydrofolate <=> THF-L-glutamate. ATP + Tetrahydrofolate + L-Glutamate <=> ADP + Orthophosphate + THF-L-glutamate (R00942, EC 6.3.2.17). Catalysed by dihydrofolate synthase / folylpolyglutamate synthase: I636_12265.
- Folate => Tetrahydrofolate. Tetrahydrofolate + 2 NADP+ <=> Folate + 2 NADPH + 2 H+ (R00940, EC 1.5.1.3). Catalysed by dihydrofolate reductase: I636_02965.
- Dihydrofolate <=> Folate. Dihydrofolate + NADP+ <=> Folate + NADPH + H+ (R02236, EC 1.5.1.3). Catalysed by dihydrofolate reductase: I636_02965.
- Tetrahydrobiopterin => 4a-Hydroxytetrahydrobiopterin. L-Phenylalanine + Tetrahydrobiopterin + Oxygen <=> L-Tyrosine + 4a-Hydroxytetrahydrobiopterin (R07211, EC 1.14.16.1). Catalysed by phenylalanine-4-hydroxylase: phhA (I636_05560).
- 4a-Hydroxytetrahydrobiopterin => Dihydrobiopterin. 4a-Hydroxytetrahydrobiopterin <=> Dihydrobiopterin + H2O (R04734, EC 4.2.1.96). Catalysed by 4a-hydroxytetrahydrobiopterin dehydratase: I636_08970.
- 7,8-Dihydrobiopterin => Tetrahydrobiopterin. Tetrahydrobiopterin + NADP+ <=> 7,8-Dihydrobiopterin + NADPH + H+ (R11765, EC 1.5.1.3, 1.5.1.33). Catalysed by dihydrofolate reductase: I636_02965; pteridine reductase: I636_08215.
- Chorismate => 4-Amino-4-deoxychorismate. Chorismate + L-Glutamine <=> 4-Amino-4-deoxychorismate + L-Glutamate (R01716, EC 2.6.1.85). Catalysed by para-aminobenzoate synthetase component II: I636_02275; para-aminobenzoate synthetase component I: I636_10215.
- 4-Amino-4-deoxychorismate => 4-Aminobenzoate. 4-Amino-4-deoxychorismate <=> 4-Aminobenzoate + Pyruvate (R05553, EC 4.1.3.38). Catalysed by 4-amino-4-deoxychorismate lyase: I636_08830.
- Biopterin => Tetrahydrobiopterin. Tetrahydrobiopterin + 2 NADP+ <=> Biopterin + 2 NADPH + 2 H+ (R01812, EC 1.5.1.33). Catalysed by pteridine reductase: I636_08215.
- Biopterin => 7,8-Dihydrobiopterin. 7,8-Dihydrobiopterin + NADP+ <=> Biopterin + NADPH + H+ (R12644, EC 1.5.1.33). Catalysed by pteridine reductase: I636_08215.
- THF-polyglutamate <=> THF-polyglutamate. ATP + THF-polyglutamate(n) + L-Glutamate <=> ADP + Orthophosphate + THF-polyglutamate(n+1) (R04241, EC 6.3.2.17). Catalysed by dihydrofolate synthase / folylpolyglutamate synthase: I636_12265.

Other genes on the map:
- [EC:3.1.3.1]

Modules complete in this genome:
- Tetrahydrofolate biosynthesis, GTP => THF (M00126)
- Molybdenum cofactor biosynthesis, GTP => molybdenum cofactor (M00880)
